Squalene and cholesterol synthesis in Streptococcus mutans KK23
Subsystem of AGORA2 Streptococcus mutans KK23, a genome-scale metabolic model of Streptococcus mutans KK23, version 2.01. It holds 7 reactions and 16 genes.

reaction | equation | compartment | EC | gene rule | PMID
FDPDPL: (2E,6E)-farnesyl-diphosphate diphosphate-lyase(alpha-farnesene-forming) | Farnesyl diphosphate <=> alpha-Farnesene + Diphosphate | cytosol | - | WP_002311081.1 or D818_RS03825 | -
HMGCOARxi: Hydroxymethylglutaryl CoA reductase (ir) | 2 proton + Hydroxymethylglutaryl-CoA + 2 Nicotinamide adenine dinucleotide - reduced => Coenzyme A + (R)-mevalonate + 2 Nicotinamide adenine dinucleotide | cytosol | 1.1.1.88 | D818_RS04530 | -
MEVK1c: Mevalonate Kinase (ATP) Cytosol | ATP + (R)-mevalonate => (R)-5-phosphonatomevalonate(3-) + ADP + proton | cytosol | - | (WP_002309484.1 or D818_RS00815) or (D818_RS07960 or WP_002309030.1) | -
PMEVKc: Phosphomevalonate Kinase, Cytosol | (R)-5-phosphonatomevalonate(3-) + ATP => (R)-5-Diphosphomevalonate + ADP | cytosol | - | D818_RS04510 or WP_002285489.1 | -
DPMVDc: Diphosphomevalonate Decarboxylase, Cytosol | (R)-5-Diphosphomevalonate + ATP => ADP + Carbon dioxide + Isopentenyl diphosphate + hydrogenphosphate | cytosol | - | (D818_RS04505 or WP_019321222.1) or WP_002266465.1 | -
IPDDI: Isopentenyl-Diphosphate D-Isomerase | Isopentenyl diphosphate <=> Dimethylallyl diphosphate | cytosol | 5.3.3.2 | D818_RS09560 or D818_RS04515 | -
HMGCOAS: Hydroxymethylglutaryl CoA synthase | Coenzyme A + proton + Hydroxymethylglutaryl-CoA <=> Acetoacetyl-CoA + Acetyl-CoA + Water | cytosol | 2.3.3.10 | WP_002285271.1 or D818_RS04535 | -

Genes: D818_RS04505, WP_019321222.1, WP_002266465.1, WP_002311081.1, D818_RS03825, D818_RS04530, WP_002285271.1, D818_RS04535, D818_RS09560, D818_RS04515, WP_002309484.1, D818_RS00815, D818_RS07960, WP_002309030.1, D818_RS04510, WP_002285489.1